lipoate salvage II in an organism or community that the file does not name
Subsystem of bin_016 (David-Lee86/min-com-choc), a genome-scale metabolic model of an organism or community that the file does not name. It holds 4 reactions and 1 gene.

1. lipoyltransferase
   a [glycine-cleavage complex H protein] N6-[(R)-lipoyl]-L-lysine + a [lipoyl-carrier protein]-L-lysine → a [lipoyl-carrier protein]-N6-[(R)-lipoyl]-L-lysine + [glycine cleavage system lipoyl-carrier protein]-L-lysine  (cytosol)
   Genes: bin_016_contig42_41668_42483_+

2. lipoate-protein ligase
   [(R)-lipoyl]adenylate + [glycine cleavage system lipoyl-carrier protein]-L-lysine → a [glycine-cleavage complex H protein] N6-[(R)-lipoyl]-L-lysine + AMP + 2 H+  (cytosol)

3. lipoamidase
   a [lipoyl-carrier protein]-N6-[(R)-lipoyl]-L-lysine + H2O → a [lipoyl-carrier protein]-L-lysine + (R)-lipoate  (cytosol)

4. ATP:lipoate adenylyltransferase
   H+ + (R)-lipoate + ATP → [(R)-lipoyl]adenylate + diphosphate  (cytosol)